Cardiolipin Biosynthesis CL(14:1(9Z)/16:1(9Z)/18:3(9Z,12Z,15Z)/20:0) (SMP0097351, PW098374)

Organism: Drosophila melanogaster
Category: Metabolite Pathway / Metabolic

Summary
Cardiolipin (CL) is an important component of the inner mitochondrial membrane where it constitutes about 20% of the total lipid composition. It is essential for the optimal function of numerous enzymes that are involved in mitochondrial energy metabolism (Wikipedia). Cardiolipin biosynthesis occurs mainly in the mitochondria, but there also exists an alternative synthesis route for CDP-diacylglycerol that takes place in the endoplasmic reticulum. This second route may supplement this pathway. All membrane-localized enzymes are coloured dark green in the image. First, dihydroxyacetone phosphate (or glycerone phosphate) from glycolysis is used by the cytosolic enzyme glycerol-3-phosphate dehydrogenase [NAD(+)] to synthesize sn-glycerol 3-phosphate. Second, the mitochondrial outer membrane enzyme glycerol-3-phosphate acyltransferase esterifies an acyl-group to the sn-1 position of sn-glycerol 3-phosphate to form 1-acyl-sn-glycerol 3-phosphate (lysophosphatidic acid or LPA). Third, the enzyme 1-acyl-sn-glycerol-3-phosphate acyltransferase converts LPA into phosphatidic acid (PA or 1,2-diacyl-sn-glycerol 3-phosphate) by esterifying an acyl-group to the sn-2 position of the glycerol backbone. PA is then transferred to the inner mitochondrial membrane to continue cardiolipin synthesis. Fourth, magnesium-dependent phosphatidate cytidylyltransferase catalyzes the conversion of PA into CDP-diacylglycerol. Fifth, CDP-diacylglycerol--glycerol-3-phosphate 3-phosphatidyltransferase synthesizes phosphatidylglycerophosphate (PGP). Sixth, phosphatidylglycerophosphatase and protein-tyrosine phosphatase dephosphorylates PGP to form phosphatidylglycerol (PG). Last, cardiolipin synthase catalyzes the synthesis of cardiolipin by transferring a phosphatidyl group from a second CDP-diacylglycerol to PG. It requires a divalent metal cation cofactor.

Reactions and transport
1. NADH + Dihydroxyacetone phosphate + Hydrogen Ion => NAD + Glycerol 3-phosphate; catalysed by Glycerol-3-phosphate dehydrogenase [NAD(+)], cytoplasmic (Gpdh)
2. Myristoleoyl-CoA + Glycerol 3-phosphate => Coenzyme A + LPA(14:1(9Z)/0:0); catalysed by BcDNA.GH07066 (mino)
3. LPA(14:1(9Z)/0:0) + Palmitoleyl-CoA => Coenzyme A + PA(14:1(9Z)/16:1(9Z)); catalysed by 1-acyl-sn-glycerol-3-phosphate acyltransferase (Agpat1)
4. Transport: PA(14:1(9Z)/16:1(9Z)) [Mitochondrial Outer Membrane] => PA(14:1(9Z)/16:1(9Z)) [Mitochondrial Inner Membrane]
5. PA(14:1(9Z)/16:1(9Z)) + Cytidine triphosphate => CDP-DG(14:1(9Z)/16:1(9Z)) + Pyrophosphate; catalysed by Phosphatidate cytidylyltransferase (CdsA-RA); EC 2.7.7.41
6. CDP-DG(14:1(9Z)/16:1(9Z)) + Glycerol 3-phosphate => PGP(14:1(9Z)/16:1(9Z)) + Cytidine monophosphate; catalysed by CDP-diacylglycerol--glycerol-3-phosphate 3-phosphatidyltransferase (PL D); EC 2.7.8.5
7. PGP(14:1(9Z)/16:1(9Z)) + Water => PG(14:1(9Z)/16:1(9Z)) + Phosphate; catalysed by Phosphatidylglycerophosphatase and protein-tyrosine phosphatase 1 (PTPMT1)
8. PG(14:1(9Z)/16:1(9Z)) + CDP-DG(18:3(9Z,12Z,15Z)/20:0) => Cytidine monophosphate + CL(14:1(9Z)/16:1(9Z)/18:3(9Z,12Z,15Z)/20:0); catalysed by Probable cardiolipin synthase (CMP-forming) (CLS)

Linked pathways
Glycolysis via Dihydroxyacetone phosphate

Proteins
Phosphatidate cytidylyltransferase (CdsA-RA, B6IDT4); BcDNA.GH07066 (mino, Q9Y137); 1-acyl-sn-glycerol-3-phosphate acyltransferase (Agpat1, Q9VYJ4); Glycerol-3-phosphate dehydrogenase [NAD(+)], cytoplasmic (Gpdh, Q9VML0); CDP-diacylglycerol--glycerol-3-phosphate 3-phosphatidyltransferase (PL D, Q9VE36); Phosphatidylglycerophosphatase and protein-tyrosine phosphatase 1 (PTPMT1, Q9VCI6); Probable cardiolipin synthase (CMP-forming) (CLS, Q9VBN4)

Metabolites
CDP-DG(14:1(9Z)/16:1(9Z)); CDP-DG(18:3(9Z,12Z,15Z)/20:0); CL(14:1(9Z)/16:1(9Z)/18:3(9Z,12Z,15Z)/20:0); Coenzyme A; Cytidine monophosphate; Cytidine triphosphate; Dihydroxyacetone phosphate; Glycerol 3-phosphate; Hydrogen Ion; LPA(14:1(9Z)/0:0); Myristoleoyl-CoA; NAD; NADH; PA(14:1(9Z)/16:1(9Z)); PG(14:1(9Z)/16:1(9Z)); PGP(14:1(9Z)/16:1(9Z)); Palmitoleyl-CoA; Phosphate; Pyrophosphate; Water

References
PMID 21676256, PMID 22409430, PMID 21985965, PMID 10731132, PMID 12537568, PMID 12537572